D-arabinose degradation V in Akkermansia muciniphila
Subsystem of YL44 (AGStecher/OMM12-Resource), a genome-scale metabolic model of Akkermansia muciniphila. It holds 26 reactions and 3 genes.

1. Glycerol:NAD+ oxidoreductase (rxn00763_c0), EC 1.1.1.21, 1.1.1.139
   NAD + Glycerol <-> H+ + NADH + D-Glyceraldehyde  (cytosol)
   Genes: QQR33894_1 or QQR34328_1

2. Glycerol:NADP+ oxidoreductase (rxn00765_c0), EC 1.1.1.21, 1.1.1.139
   NADP + Glycerol <-> H+ + NADPH + D-Glyceraldehyde  (cytosol)
   Genes: QQR33643_1 or QQR33894_1 or QQR34328_1

3. Xylitol:NADP+ oxidoreductase (rxn01043_c0), EC 1.1.1.21, 1.1.1.139
   NADP + Xylitol <-> H+ + NADPH + Xylose  (cytosol)
   Genes: QQR33894_1 or QQR34328_1

4. L-Arabitol:NAD+ 1-oxidoreductase (rxn01290_c0), EC 1.1.1.21, 1.1.1.139
   NAD + L-Lyxitol <-> H+ + NADH + L-Arabinose  (cytosol)
   Genes: QQR33894_1 or QQR34328_1

5. L-Arabitol:NADP+ 1-oxidoreductase (rxn01291_c0), EC 1.1.1.21, 1.1.1.139
   NADP + L-Lyxitol <-> H+ + NADPH + L-Arabinose  (cytosol)
   Genes: QQR33894_1 or QQR34328_1

6. D-Glucitol:NADP+ 1-oxidoreductase (rxn01310_c0), EC 1.1.1.21, 1.1.1.139
   NADP + Sorbitol <-> H+ + D-Glucose + NADPH  (cytosol)
   Genes: QQR33894_1 or QQR34328_1

7. Propane-1,2-diol:NAD+ 1-oxidoreductase (rxn01879_c0), EC 1.1.1.21, 1.1.1.139
   NADP + 1,2-Propanediol <-> H+ + NADPH + Lactaldehyde  (cytosol)
   Genes: QQR33894_1 or QQR34328_1

8. Lactaldehyde:NAD+ 1-oxidoreductase (rxn01835_c0), EC 1.1.1.21, 1.1.1.139
   NAD + Lactaldehyde <-> H+ + NADH + 2-Oxopropanal  (cytosol)
   Genes: QQR33894_1 or QQR34328_1

9. (R)-Lactaldehyde:NAD+ oxidoreductase (rxn01831_c0), EC 1.1.1.21, 1.1.1.139
   NAD + D-Lactaldehyde <-> H+ + NADH + 2-Oxopropanal  (cytosol)
   Genes: QQR33894_1 or QQR34328_1

10. Lactaldehyde:NAD+ 1-oxidoreductase (rxn15341_c0), EC 1.1.1.21, 1.1.1.139
   NAD + L-Lactaldehyde <-> H+ + NADH + 2-Oxopropanal  (cytosol)
   Genes: QQR33894_1 or QQR34328_1

11. Alditol:NAD+ 1-oxidoreductase (rxn06252_c0), EC 1.1.1.21, 1.1.1.139
   NAD + Alditol <-> H+ + NADH + Aldose  (cytosol)
   Genes: QQR33894_1 or QQR34328_1

12. Alditol:NADP+ 1-oxidoreductase (rxn06253_c0), EC 1.1.1.21, 1.1.1.139
   NADP + Alditol <-> H+ + NADPH + Aldose  (cytosol)
   Genes: QQR33894_1 or QQR34328_1

13. galactitol:NAD+ 1-oxidoreductase (rxn11551_c0), EC 1.1.1.21, 1.1.1.139
   H+ + NADH + Galactose <-> NAD + Dulcose  (cytosol)
   Genes: QQR33894_1 or QQR34328_1

14. galactitol:NADP+ 1-oxidoreductase (rxn11552_c0), EC 1.1.1.21, 1.1.1.139
   H+ + NADPH + Galactose <-> NADP + Dulcose  (cytosol)
   Genes: QQR33894_1 or QQR34328_1

15. galactitol:NAD+ 1-oxidoreductase (rxn15122_c0), EC 1.1.1.21, 1.1.1.139
   H+ + NADH + beta D-Galactose <-> NAD + Dulcose  (cytosol)
   Genes: QQR33894_1 or QQR34328_1

16. galactitol:NAD+ 1-oxidoreductase (rxn15123_c0), EC 1.1.1.21, 1.1.1.139
   H+ + NADH + alpha-D-Galactose <-> NAD + Dulcose  (cytosol)
   Genes: QQR33894_1 or QQR34328_1

17. galactitol:NADP+ 1-oxidoreductase (rxn15126_c0), EC 1.1.1.21, 1.1.1.139
   H+ + NADPH + beta D-Galactose <-> NADP + Dulcose  (cytosol)
   Genes: QQR33894_1 or QQR34328_1

18. galactitol:NADP+ 1-oxidoreductase (rxn15127_c0), EC 1.1.1.21, 1.1.1.139
   H+ + NADPH + alpha-D-Galactose <-> NADP + Dulcose  (cytosol)
   Genes: QQR33894_1 or QQR34328_1

19. xylitol:NADP+ oxidoreductase (rxn15189_c0), EC 1.1.1.21, 1.1.1.139
   NADP + Xylitol <-> H+ + NADPH + alpha-D-Xylose  (cytosol)
   Genes: QQR33894_1 or QQR34328_1

20. xylitol:NADP+ oxidoreductase (rxn15190_c0), EC 1.1.1.21, 1.1.1.139
   NADP + Xylitol <-> H+ + NADPH + beta-D-Xylose  (cytosol)
   Genes: QQR33894_1 or QQR34328_1

21. L-Arabitol:NAD+ 1-oxidoreductase (rxn15238_c0), EC 1.1.1.21, 1.1.1.139
   NAD + L-Lyxitol <-> H+ + NADH + beta-L-Arabinose  (cytosol)
   Genes: QQR33894_1 or QQR34328_1

22. L-Arabitol:NADP+ 1-oxidoreductase (rxn15240_c0), EC 1.1.1.21, 1.1.1.139
   NADP + L-Lyxitol <-> H+ + NADPH + beta-L-Arabinose  (cytosol)
   Genes: QQR33894_1 or QQR34328_1

23. L-Arabitol:NAD+ 1-oxidoreductase (rxn15239_c0), EC 1.1.1.21, 1.1.1.139
   NAD + L-Lyxitol <-> H+ + NADH + alpha-L-Arabinose  (cytosol)
   Genes: QQR33894_1 or QQR34328_1

24. L-Arabitol:NADP+ 1-oxidoreductase (rxn15241_c0), EC 1.1.1.21, 1.1.1.139
   NADP + L-Lyxitol <-> H+ + NADPH + alpha-L-Arabinose  (cytosol)
   Genes: QQR33894_1 or QQR34328_1

25. Propane-1,2-diol:NAD+ 1-oxidoreductase (rxn15345_c0), EC 1.1.1.21, 1.1.1.139
   NADP + (2S)-propane-1,2-diol <-> H+ + NADPH + L-Lactaldehyde  (cytosol)
   Genes: QQR33894_1 or QQR34328_1

26. Propane-1,2-diol:NAD+ 1-oxidoreductase (rxn15346_c0), EC 1.1.1.21, 1.1.1.139
   NADP + (R)-1,2-Propanediol <-> H+ + NADPH + D-Lactaldehyde  (cytosol)
   Genes: QQR33894_1 or QQR34328_1